One subsystem of SRR9221901.asm1 (Gibbons-Lab/2021_microbiome_course_data), a genome-scale metabolic model of an organism or community that the file does not name: 10 reactions and 7 genes.
The model file names no subsystems; reactions are grouped by the subsystem or pathway that their identifiers have in BiGG, VMH, KEGG or MetaCyc, so a group may be only a fragment of its pathway.

- H2O + Two linked disacharide pentapeptide and tripeptide murein units (uncrosslinked, middle of chain) → D-Alanine + Two linked disacharide tetrapeptide and tripeptide murein units (uncrosslinked, middle of chain) in the periplasm. Murein D,D-carboxypeptidase (murein5p3p) (periplasm) (EC 3.4.16.4), encoded by k141_50_69 or k141_70_69.
- 2 Undecaprenyl-diphospho-N-acetylmuramoyl-(N-acetylglucosamine)-L-ala-D-glu-meso-2,6-diaminopimeloyl-D-ala-D-ala [cytosol] → 2 H+ [cytosol] + Two linked disacharide pentapeptide murein units (uncrosslinked, middle of chain) [periplasm] + 2 Undecaprenyl diphosphate [cytosol]. Murein polymerizing transglycosylase, encoded by k141_1_44 or k141_51_105 or k141_67_19 or k141_67_20 or (k141_1_44 and k141_67_19) or (k141_51_105 and k141_67_19).
- Two linked disacharide pentapeptide murein units (uncrosslinked, middle of chain) → D-Alanine + Two disacharide linked murein units, pentapeptide crosslinked tetrapeptide (A2pm->D-ala) (middle of chain) in the periplasm. Murein crosslinking transpeptidase 1A:(A2pm->D-ala) (periplasm), encoded by k141_1_44 or k141_51_105 or k141_51_57 or k141_67_20 or (k141_51_105 and k141_67_20).
- H2O + Two disacharide linked murein units, pentapeptide crosslinked tetrapeptide (A2pm->D-ala) (middle of chain) → D-Alanine + Two disacharide linked murein units, tetrapeptide corsslinked tetrapeptide (A2pm->D-ala) (middle of chain) in the periplasm. Murein D,D-carboxypeptidase (murein5px4p) (periplasm) (EC 3.4.16.4), encoded by k141_50_69 or k141_70_69.
- Two linked disacharide pentapeptide murein units (uncrosslinked, middle of chain) → D-Alanyl-D-alanine + Two disacharide linked murein units, pentapeptide corsslinked tripeptide (A2pm->A2pm) (middle of chain) in the periplasm. Murein crosslinking transpeptidase 1B:(A2pm->A2pm) (periplasm), encoded by k141_1_44 or k141_51_105 or k141_51_57.
- H2O + Two linked disacharide pentapeptide murein units (uncrosslinked, middle of chain) → D-Alanine + Two linked disacharide pentapeptide and tetrapeptide murein units (uncrosslinked, middle of chain) in the periplasm. Murein D,D-carboxypeptidase (murein5p5p) (periplasm) (EC 3.4.16.4), encoded by k141_50_69 or k141_70_69.
- H2O + Two linked disacharide pentapeptide and tetrapeptide murein units (uncrosslinked, middle of chain) → D-Alanine + Two linked disacharide tetrapeptide murein units (uncrosslinked, middle of chain) in the periplasm. Murein D,D-carboxypeptidase (murein5p4p) (periplasm) (EC 3.4.16.4), encoded by k141_50_69 or k141_70_69.
- Two linked disacharide pentapeptide murein units (uncrosslinked, middle of chain) [periplasm] + Undecaprenyl-diphospho-N-acetylmuramoyl-(N-acetylglucosamine)-L-ala-D-glu-meso-2,6-diaminopimeloyl-D-ala-D-ala [cytosol] → H+ [cytosol] + Three linked disacharide pentapeptide murein units (uncrosslinked, middle of chain) [periplasm] + Undecaprenyl diphosphate [cytosol]. Murein polymerizing transglycosylase 2 (three linked units), encoded by k141_1_44 or k141_51_105 or k141_67_19 or (k141_1_44 and k141_67_19) or (k141_51_105 and k141_67_19).
- Three linked disacharide pentapeptide murein units (uncrosslinked, middle of chain) → 2 D-Alanine + Three disacharide linked murein units (pentapeptide crosslinked tetrapeptide (A2pm->D-ala) tetrapeptide corsslinked tetrapeptide (A2pm->D-ala)) (middle of chain) in the periplasm. Murein crosslinking transpeptidase 1A:(A2pm->D-ala) (periplasm), encoded by k141_1_44 or k141_51_105 or k141_51_57 or k141_67_20 or (k141_51_105 and k141_67_20).
- H2O + Three disacharide linked murein units (pentapeptide crosslinked tetrapeptide (A2pm->D-ala) tetrapeptide corsslinked tetrapeptide (A2pm->D-ala)) (middle of chain) → D-Alanine + Three disacharide linked murein units (tetrapeptide crosslinked tetrapeptide (A2pm->D-ala) & tetrapeptide corsslinked tetrapeptide (A2pm->D-ala)) (middle of chain) in the periplasm. Murein D,D-carboxypeptidase (murein5px4px4p) (periplasm) (EC 3.4.16.4), encoded by k141_50_69 or k141_70_69.

Genes: k141_1_44, k141_51_105, k141_51_57, k141_67_20, k141_50_69, k141_70_69, k141_67_19

Subsystem: Murein Biosynthesis